# Biotin metabolism - Chlamydia trachomatis F/SW4
KEGG pathway cfs00780
Organism: Chlamydia trachomatis F/SW4 (Prokaryotes > Bacteria > Chlamydiota > Chlamydia)
The steps and any description are KEGG's general ones. This genome's genes are matched to them by orthology.
Class: Metabolism > Metabolism of cofactors and vitamins

## Pimeloyl-ACP biosynthesis, BioC-BioH pathway, malonyl-ACP => pimeloyl-ACP (module M00572, partly present)
(1) Malonyl-[acyl-carrier protein] => Malonyl-[acp] methyl ester. Reaction R09543. No gene is listed for this step.
(2) Malonyl-[acp] methyl ester => 3-Ketoglutaryl-[acp] methyl ester. Malonyl-[acp] methyl ester + Malonyl-[acyl-carrier protein] <=> 3-Ketoglutaryl-[acp] methyl ester + CO2 + Acyl-carrier protein (R10115, EC 2.3.1.179). Catalysed by 3-oxoacyl-[acyl-carrier-protein] synthase II: fabF (FSW4_7821).
(3) 3-Ketoglutaryl-[acp] methyl ester => 3-Hydroxyglutaryl-[acp] methyl ester. 3-Ketoglutaryl-[acp] methyl ester + NADPH + H+ <=> 3-Hydroxyglutaryl-[acp] methyl ester + NADP+ (R10116, EC 1.1.1.100). Catalysed by 3-oxoacyl-[acyl-carrier protein] reductase: fabG (FSW4_2391).
(4) 3-Hydroxyglutaryl-[acp] methyl ester => Enoylglutaryl-[acp] methyl ester. 3-Hydroxyglutaryl-[acp] methyl ester <=> Enoylglutaryl-[acp] methyl ester + H2O (R10117, EC 4.2.1.59). Catalysed by 3-hydroxyacyl-[acyl-carrier-protein] dehydratase: fabZ (FSW4_5421).
(5) Enoylglutaryl-[acp] methyl ester => Glutaryl-[acp] methyl ester. Enoylglutaryl-[acp] methyl ester + NADPH + H+ <=> Glutaryl-[acp] methyl ester + NADP+ (R10118, EC 1.3.1.10). Catalysed by enoyl-[acyl-carrier protein] reductase I: fabI (FSW4_1051).
(6) Glutaryl-[acp] methyl ester => 3-Ketopimeloyl-[acp] methyl ester. Glutaryl-[acp] methyl ester + Malonyl-[acyl-carrier protein] <=> 3-Ketopimeloyl-[acp] methyl ester + CO2 + Acyl-carrier protein (R10119, EC 2.3.1.179). Catalysed by 3-oxoacyl-[acyl-carrier-protein] synthase II: fabF.
(7) 3-Ketopimeloyl-[acp] methyl ester => 3-Hydroxypimeloyl-[acp] methyl ester. 3-Ketopimeloyl-[acp] methyl ester + NADPH + H+ <=> 3-Hydroxypimeloyl-[acp] methyl ester + NADP+ (R10120, EC 1.1.1.100). Catalysed by 3-oxoacyl-[acyl-carrier protein] reductase: fabG.
(8) 3-Hydroxypimeloyl-[acp] methyl ester => Enoylpimeloyl-[acp] methyl ester. 3-Hydroxypimeloyl-[acp] methyl ester <=> Enoylpimeloyl-[acp] methyl ester + H2O (R10121, EC 4.2.1.59). Catalysed by 3-hydroxyacyl-[acyl-carrier-protein] dehydratase: fabZ.
(9) Enoylpimeloyl-[acp] methyl ester => Pimeloyl-[acyl-carrier protein] methyl ester. Enoylpimeloyl-[acp] methyl ester + NADPH + H+ <=> Pimeloyl-[acyl-carrier protein] methyl ester + NADP+ (R10122, EC 1.3.1.10). Catalysed by enoyl-[acyl-carrier protein] reductase I: fabI.
(10) Pimeloyl-[acyl-carrier protein] methyl ester => Pimeloyl-[acyl-carrier protein]. Reaction R09725. No gene is listed for this step.

## Further reactions
* Pimeloyl-[acyl-carrier protein] => 8-Amino-7-oxononanoate. Pimeloyl-[acyl-carrier protein] + L-Alanine <=> 8-Amino-7-oxononanoate + Acyl-carrier protein + CO2 (R10124, EC 2.3.1.47). Catalysed by 8-amino-7-oxononanoate synthase: bioF (FSW4_7891).
* Pimeloyl-CoA => 8-Amino-7-oxononanoate. Pimeloyl-CoA + L-Alanine <=> 8-Amino-7-oxononanoate + CoA + CO2 (R03210, EC 2.3.1.47). Catalysed by 8-amino-7-oxononanoate synthase: bioF.
* Biotin => Biotinyl-5'-AMP. ATP + Biotin <=> Diphosphate + Biotinyl-5'-AMP (R01074, EC 6.3.4.15). Catalysed by BirA family transcriptional regulator, biotin operon repressor / biotin---[acetyl-CoA-carboxylase] ligase: birA (FSW4_7371).
* Biotinyl-5'-AMP => Holo-[carboxylase]. Biotinyl-5'-AMP + Apo-[carboxylase] <=> AMP + Holo-[carboxylase] (R05145, EC 6.3.4.15). Catalysed by BirA family transcriptional regulator, biotin operon repressor / biotin---[acetyl-CoA-carboxylase] ligase: birA.
